Skeletal Muscle ['T3(81403)'] (ACabbia/tissueModels-distance): Propanoate metabolism
Organism: an organism or community that the file does not name
6 reactions and 16 genes.
The model file names no subsystems; reactions are grouped by the subsystem or pathway that their identifiers have in BiGG, VMH, KEGG or MetaCyc, so a group may be only a fragment of its pathway.

1. 2-Hydroxybutyrate:NAD+ oxidoreductase, EC 1.1.1.27
   2-hydroxybutyric acid + NAD(1-) <=> 2-oxobutanoate + H+ + NADH(2-)  (cytoplasm)
   Genes: HGNC:21481 or HGNC:28335 or HGNC:30866 or (HGNC:6535 and HGNC:6541) or HGNC:6535 or HGNC:6541 or HGNC:6544

2. Acetoacetyl-CoA:acetate CoA-transferase, EC 6.2.1.16
   acetoacetate + ATP(4-) + coenzyme A(4-) => acetoacetyl-CoA(4-) + AMP(2-) + diphosphate(3-)  (cytoplasm)
   Genes: HGNC:21298

3. acetyl-CoA synthase (propionate), EC 6.2.1.17
   ATP(4-) + coenzyme A(4-) + propionate => AMP(2-) + propionyl-CoA(4-) + diphosphate(3-)  (cytoplasm)
   Genes: HGNC:15814 or HGNC:21298

4. Propanoyl-CoA:FAD 2,3-oxidoreductase, mitochondrial, EC 1.3.8.7
   FAD + propionyl-CoA(4-) => FADH2(2-) + acryloyl-CoA(4-)  (mitochondrion)
   Genes: HGNC:21497 or HGNC:21597 or HGNC:30211 or HGNC:87 or HGNC:89 or HGNC:90 or HGNC:91

5. 3-hydroxypropanoate:NAD+ oxidoreductase beta-Alanine metabolism / Propanoate metabolism EC:1.1.1.59
   3-hydroxypropionate + NAD(1-) => H+ + 3-oxopropanoate + NADH(2-)  (mitochondrion)

6. methylmalonate-semialdehyde dehydrogenase (malonic semialdehyde), mitochondrial, EC 1.2.1, 1.2.1.18, 1.2.1.27
   coenzyme A(4-) + 3-oxopropanoate + NAD(1-) => acetyl-CoA(4-) + CO2 + NADH(2-)  (mitochondrion)
   Genes: HGNC:7179